AGORA2 Escherichia coli O157 H7 str FRIK966: Pentose phosphate pathway
Organism: Escherichia coli O157 H7 str FRIK966
25 reactions and 20 genes.

- 5-Dehydro-D-gluconate + H+ + NADPH <=> D-gluconate + NADP+ in the cytosol. 5-dehydro-D-gluconate reductase (EC 1.1.1.69), no gene assigned.
- ATP + D-gluconate => 6-Phospho-D-gluconate + ADP + H+ in the cytosol. gluconokinase (EC 2.7.1.12), encoded by MBRIEC_RS0100965.
- 6-Phospho-D-gluconate => 2-Dehydro-3-deoxy-D-gluconate 6-phosphate + H2O in the cytosol. 6-phosphogluconate dehydratase (EC 4.2.1.12), encoded by 570506.3.4073_2.peg.
- 2-Dehydro-3-deoxy-D-gluconate 6-phosphate => Glyceraldehyde 3-phosphate + Pyruvate in the cytosol. 2-dehydro-3-deoxy-phosphogluconate aldolase (EC 4.1.2.14), no gene assigned.
- 2-deoxy-D-ribose 5-phosphate(2-) <=> Acetaldehyde + Glyceraldehyde 3-phosphate in the cytosol. 2-Deoxy-D-ribose-5-phosphate acetaldehyde-lyase (EC 4.1.2.4), encoded by MBRIEC_RS0104930.
- Glyceraldehyde 3-phosphate + Sedoheptulose 7-phosphate <=> D-Erythrose 4-phosphate + D-Fructose 6-phosphate in the cytosol. Transaldolase (EC 2.2.1.2), encoded by 570506.3.1008_41.peg or 570506.3.5196_41.peg.
- Sedoheptulose 1,7-bisphosphate <=> Dihydroxyacetone phosphate + D-Erythrose 4-phosphate in the cytosol. Sedoheptulose 1,7-bisphosphate D-glyceraldehyde-3-phosphate-lyase (EC 4.1.2.13), encoded by (MBRIEC_RS1000000134650 or MBRIEC_RS0111870) or MBRIEC_RS0117710.
- D-Erythrose 4-phosphate + D-xylulose 5-phosphate(2-) <=> D-Fructose 6-phosphate + Glyceraldehyde 3-phosphate in the cytosol. Transketolase (EC 2.2.1.1), encoded by 570506.3.2360_42.peg or 570506.3.5197_42.peg.
- alpha-D-Ribose 5-phosphate + D-xylulose 5-phosphate(2-) <=> Glyceraldehyde 3-phosphate + Sedoheptulose 7-phosphate in the cytosol. Transketolase (EC 2.2.1.1), encoded by 570506.3.2360_42.peg or 570506.3.5197_42.peg.
- ATP + Sedoheptulose 7-phosphate => ADP + H+ + Sedoheptulose 1,7-bisphosphate in the cytosol. ATPSedoheptulose 7-phosphate 1-phosphotransferase (EC 2.7.1.11), encoded by MBRIEC_RS0116065.
- 6-Phospho-D-gluconate + NADP+ => CO2 + NADPH + D-ribulose 5-phosphate(2-) in the cytosol. Phosphogluconate Dehydrogenase (EC 1.1.1.351, 1.1.1.44), encoded by 570506.3.3421_18.peg.
- D-ribulose 5-phosphate(2-) <=> D-xylulose 5-phosphate(2-) in the cytosol. Ribulose 5-Phosphate 3-Epimerase (EC 5.1.3.1), encoded by MBRIEC_RS0101255.
- alpha-D-Ribose 5-phosphate <=> D-ribulose 5-phosphate(2-) in the cytosol. Ribose-5-Phosphate Isomerase (EC 5.3.1.6), no gene assigned.
- ATP + 2-deoxy-D-ribose => 2-deoxy-D-ribose 5-phosphate(2-) + ADP + H+ in the cytosol. Deoxyribokinase (EC 2.7.1.15), encoded by MBRIEC_RS0124565.
- 2-Deoxy-D-ribose 1-phosphate <=> 2-deoxy-D-ribose 5-phosphate(2-) in the cytosol. 2-Deoxy-D-Ribose 1-Phosphate 1, 5-Phosphomutase Ec:5.4.2.7, encoded by MBRIEC_RS0104940.
- D-Glucose 6-phosphate + NADP+ => 6-phospho-D-glucono-1,5-lactone + H+ + NADPH in the cytosol. glucose 6-phosphate dehydrogenase, encoded by MBRIEC_RS0120540.
- 6-phospho-D-glucono-1,5-lactone + H2O => 6-Phospho-D-gluconate + H+ in the cytosol. 6-Phosphogluconolactonase (EC 3.1.1.31), encoded by 570506.3.368_32.peg.
- D-glucose [periplasm] + H2O [periplasm] + Ubiquinone-8 [cytosol] => D-gluconate [periplasm] + H+ [periplasm] + Ubiquinol-8 [cytosol]. Glucose dehydrogenase (ubiquinone-8 as acceptor), periplasmatic, no gene assigned.
- 5-Dehydro-D-gluconate + H+ + NADH <=> L-Idonate + NAD+ in the cytosol. L-idonate 5-dehydrogenase (EC 1.1.1.264), no gene assigned.
- alpha-D-Ribose 1-phosphate <=> alpha-D-Ribose 5-phosphate in the cytosol. Phosphopentomutase (EC 5.4.2.-, 5.4.2.2, 5.4.2.7), encoded by MBRIEC_RS0104940.
- ATP + alpha-D-Ribose 5-phosphate <=> AMP + H+ + 5-Phospho-alpha-D-ribose 1-diphosphate in the cytosol. Phosphoribosylpyrophosphate Synthetase (EC 2.7.6.1), encoded by MBRIEC_RS0115500.
- ATP + D-ribose => ADP + H+ + alpha-D-Ribose 5-phosphate in the cytosol. Ribokinase (EC 2.7.1.15), encoded by MBRIEC_RS0124565.
- ATP + D-ribulose => ADP + H+ + D-ribulose 5-phosphate(2-) in the cytosol. D-Ribulokinase (EC 2.7.1.47), encoded by MBRIEC_RS0105360.
- ATP + L-Ribulose => ADP + H+ + L-Ribulose 5-phosphate in the cytosol. L-ribulokinase (L-ribulose) (EC 2.7.1.16), encoded by MBRIEC_RS0105360.
- ATP + D-xylulose => ADP + H+ + D-xylulose 5-phosphate(2-) in the cytosol. Xylulokinase (EC 2.7.1.17), encoded by MBRIEC_RS0100125.